Glyoxylate and dicarboxylate metabolism in Lactiplantibacillus plantarum
Subsystem of Lactobacillus plantarum strain 8 RA-3 (Tjmoutinho/Lactobacillus), a genome-scale metabolic model of Lactiplantibacillus plantarum. It holds 8 reactions and 8 genes.
The model file names no subsystems; reactions are grouped by the subsystem or pathway that their identifiers have in BiGG, VMH, KEGG or MetaCyc, so a group may be only a fragment of its pathway.

- NAD + Glycerate <=> NADH + H+ + Tartronate semialdehyde in the cytosol. (R)-Glycerate:NAD+ oxidoreductase (EC 1.1.1.60), encoded by 1590_._172_._peg_._1170 or 1590_._172_._peg_._1170.
- NADP + Glycerate <=> NADPH + H+ + Tartronate semialdehyde in the cytosol. (R)-Glycerate:NADP+ oxidoreductase (EC 1.1.1.60), encoded by 1590_._172_._peg_._1170 or 1590_._172_._peg_._1170.
- Tartrate => H2O + Oxaloacetate in the cytosol. (R,R)-tartrate hydro-lyase (oxaloacetate-forming) (EC 4.2.1.32), encoded by 1590_._172_._peg_._358 or 1590_._172_._peg_._359.
- NADP + Glycolate <=> NADPH + Glyoxalate + H+ in the cytosol. Glycolate:NADP+ oxidoreductase (EC 1.1.1.26, 1.1.1.79), encoded by 1590_._172_._peg_._94 and 1590_._172_._peg_._94.
- NAD + Glycolate <=> NADH + Glyoxalate + H+ in the cytosol. Glycolate:NAD+ oxidoreductase (EC 1.1.1.26, 1.1.1.29, 1.1.99.14), encoded by (1590_._172_._peg_._94 and 1590_._172_._peg_._94) or 1590_._172_._peg_._94.
- NAD + Glycine + Tetrahydrofolate <=> NADH + CO2 + NH3 + 5-10-Methylenetetrahydrofolate in the cytosol. glycine synthase (EC 1.4.4.2, 1.8.1.4, 2.1.2.10), encoded by 1590_._172_._peg_._3112.
- O2 + Glycolate => H2O2 + Glyoxalate in the cytosol. Glycolate:oxygen 2-oxidoreductase (EC 1.1.3.15), encoded by 1590_._172_._peg_._638.
- H+ + Hydroxypyruvate <=> CO2 + Glycolaldehyde in the cytosol. hydroxypyruvate carboxy-lyase (glycolaldehyde-forming) (EC 4.1.1.40), encoded by 1590_._172_._peg_._2123 or 1590_._172_._peg_._3047.